# Cationic antimicrobial peptide (CAMP) resistance - Achromobacter xylosoxidans NBRC 15126 = ATCC 27061
KEGG pathway axn01503
Organism: Achromobacter xylosoxidans NBRC 15126 = ATCC 27061 (Prokaryotes > Bacteria > Betaproteobacteria > Achromobacter)
Genes are placed on KEGG's reference pathway by orthology. The organism may not use every step.
Only part of this genome's gene assignments is listed here.
Class: Human Diseases > Drug resistance: antimicrobial

Interactions and regulation (reference wiring, genes placed by orthology)
Polymyxin B (INN)/Colistin (INN) activates AX27061_2752 [parS].
AX27061_2752 [parS] activates AX27061_2751 [parR].
AX27061_0732 [acrA]/AX27061_2400 [acrA]/AX27061_4608 [acrA] binds AX27061_0733 [acrB]/AX27061_2401 [acrB]/AX27061_4607 [acrB].
The complex of AX27061_0732 [acrA]/AX27061_2400 [acrA]/AX27061_4608 [acrA] + AX27061_0733 [acrB]/AX27061_2401 [acrB]/AX27061_4607 [acrB] binds AX27061_0510 [tolC]/AX27061_0961 [tolC].
AX27061_0649 [dltC]/AX27061_1597 [dltC] binds D-Alanine.

Genes
AX27061_5824: N-acetylmuramoyl-L-alanine amidase [K01448; EC 3.5.1.28]
AX27061_0653: D-alanine--poly(phosphoribitol) ligase subunit 1 [K03367; EC 6.1.1.13]
AX27061_1596: D-alanine--poly(phosphoribitol) ligase subunit 1 [K03367; EC 6.1.1.13]
AX27061_0732: putative RND efflux membrane fusion protein [K03585]
AX27061_2400: RND efflux system, membrane fusion protein CmeA [K03585]
AX27061_4608: RND efflux system, membrane fusion protein CmeA [K03585]
AX27061_1465: HtrA protease/chaperone protein [K04771; EC 3.4.21.107]
AX27061_1674: Peptidase S1C, Do [K04771; EC 3.4.21.107]
AX27061_0510: Type I secretion outer membrane protein, TolC precursor [K12340]
AX27061_0961: Outer membrane efflux family protein [K12340]
AX27061_0835: Lipid A acylation protein PagP, palmitoyltransferase [K12973; EC 2.3.1.251]
AX27061_0649: acyl carrier protein [K14188; EC 6.1.1.13]
AX27061_1597: acyl carrier protein [K14188; EC 6.1.1.13]
AX27061_2752: Sensory histidine kinase in two-component regulatory system with RstA [K18072; EC 2.7.13.3]
AX27061_2751: Transcriptional regulatory protein RstA [K18073]
AX27061_0733: RND multidrug efflux transporter [K18138]
AX27061_2401: RND efflux system, inner membrane transporter CmeB [K18138]
AX27061_4607: RND efflux system, inner membrane transporter CmeB [K18138]
